# Novobiocin biosynthesis - Brucella melitensis M5-90
KEGG pathway bmg00401
Organism: Brucella melitensis M5-90 (Prokaryotes > Bacteria > Alphaproteobacteria > Brucella)
Genes are placed on KEGG's reference pathway by orthology. The organism may not use every step.
Class: Metabolism > Biosynthesis of other secondary metabolites

Reactions:
* L-Tyrosine <=> 3-(4-Hydroxyphenyl)pyruvate. L-Tyrosine + 2-Oxoglutarate <=> 3-(4-Hydroxyphenyl)pyruvate + L-Glutamate (R00734, EC 2.6.1.1, 2.6.1.9). Catalysed by aspartate aminotransferase: BM590_A1493; histidinol-phosphate aminotransferase: BM590_A0653, BM590_A1974.
* Prephenate => 3-(4-Hydroxyphenyl)pyruvate. Prephenate + NAD+ <=> 3-(4-Hydroxyphenyl)pyruvate + CO2 + NADH + H+ (R01728, EC 1.3.1.12). Catalysed by cyclohexadieny/prephenate dehydrogenase: BM590_A1975.
